# O-Antigen repeat unit biosynthesis - Bifidobacterium longum subsp. infantis ATCC 15697 (JGI)
KEGG pathway bln00542
Organism: Bifidobacterium longum subsp. infantis ATCC 15697 (JGI) (Prokaryotes > Bacteria > Actinomycetota > Bifidobacterium)
Projected from a reference pathway through KEGG orthologs, so not all of it need apply to this organism.
Class: Metabolism > Glycan biosynthesis and metabolism

[Genes]
- Blon_0583: glycosyl transferase, family 4 [K02851; EC 2.7.8.33, 2.7.8.35]
